One subsystem of 698954.3 (emmamglass/bacterialvaginosis_interactions), a genome-scale metabolic model of Gardnerella vaginalis 6420B: 4 reactions and 4 genes.
The model file names no subsystems; reactions are grouped by the subsystem or pathway that their identifiers have in BiGG, VMH, KEGG or MetaCyc, so a group may be only a fragment of its pathway.
Identifiers like hde:HDEF_2129 are KEGG genes, often of other species, which seem to stand in for this genome's matching genes.

1. Glyoxalase Ii, EC 3.1.2.6
   (R)-S-Lactoylglutathione + H2O <=> GSH + D-Lactate + H+  (cytosol)
   Genes: hde:HDEF_2129

2. NTP:pyruvate O2-phosphotransferase, EC 2.7.1.40
   NTP + Pyruvate <=> NDP + Phosphoenolpyruvate + H+  (cytosol)
   Genes: gva:HMPREF0424_0607

3. Phosphoenolpyruvate Carboxylase, EC 4.1.1.31
   H2O + CO2 + Phosphoenolpyruvate <=> Phosphate + Oxaloacetate + H+  (cytosol)
   Genes: gva:HMPREF0424_0018

4. Pyruvate Formate Lyase, EC 2.3.1.54
   CoA + Pyruvate <=> Acetyl-CoA + Formate  (cytosol)
   Genes: gva:HMPREF0424_0886

Subsystem: Pyruvate metabolism